import in an organism or community that the file does not name
Subsystem of Model Exported from COBRA Toolbox (emilpaulitz/PCM), a genome-scale metabolic model of an organism or community that the file does not name. It holds 38 reactions.

Boundary reactions, chloroplast, enters the system: Photon; Starch, X+5 glucose units; O2, oxygen.

Boundary reactions, cytosol, enters the system: Acetate; Adenosine 5-monophosphate; CO2, carbon dioxide; Coenzyme A; Cytidine triphosphate; Guanosine diphosphate; beta-D-glucose 6-phosphate; Guanosine triphosphate; H2O, water; Hydrosulfide; Nicotinamide adenine dinucleotide; Nitrite; D-Ribose; Sulfate; Uracil; (R)-N6-dihydrolipoyl-L-lysyl-(protein); S-Adenosylmethionine; [GP0101] PC(16:0/18:2(9Z,12Z)); [GP0101] PC(18:1(9Z)_18:2(9Z,12Z)); [GP0101] PC(18:2(9Z,12Z)/18:2(9Z,12Z)); H+, proton; Glutamate; tRNA(Glu); Magnesium_cation; Sucrose; Deoxycytidine; dCMP; 2-Oxosuccinamate; Methylglyoxal; Pyridoxal phosphate; 5-Methoxytryptamine; Serotonin.

Boundary reactions, cytosol, both ways: 2-Oxoglutaramate; 3-Aminopropanal; Choline.